Ubiquinone and other terpenoid-quinone biosynthesis in Bacteroidales bacterium 52 46 (metagenomic species pangenome msp_1052)
Subsystem of Gut microbiome atlas model msp_1052, a genome-scale metabolic model of Bacteroidales bacterium 52 46 (metagenomic species pangenome msp_1052). It holds 12 reactions.
The model file names no subsystems; reactions are grouped by the subsystem or pathway that their identifiers have in BiGG, VMH, KEGG or MetaCyc, so a group may be only a fragment of its pathway.

1. L-Tyrosine:2-oxoglutarate aminotransferase (rxn00527), EC 2.6.1.1, 2.6.1.1, 2.6.1.9, 2.6.1.5, 2.6.1.57, 2.6.1.9
   2-Oxoglutarate + L-Tyrosine ⇌ L-Glutamate + p-hydroxyphenylpyruvate  (cytosol)

2. 4-Hydroxybenzoyl-CoA hydrolase (rxn00965), EC 3.1.2.23
   H2O + 4-Hydroxybenzoyl-CoA → CoA + H+ + 4-Hydroxybenzoate  (cytosol)

3. Chorismate hydroxymutase (rxn01258), EC 5.4.4.2, 5.4.99.6
   Chorismate ⇌ Isochorismate  (cytosol)

4. 2-succinyl-5-enolpyruvyl-6-hydroxy-3-cyclohexene-1-carboxylate (rxn11702), EC 2.2.1.9
   2-Oxoglutarate + H+ + Isochorismate → CO2 + 2-Succinyl-5-enolpyruvyl-6-hydroxy-3-cyclohexene-1-carboxylate  (cytosol)

5. 2-succinyl-6-hydroxy-2,4-cyclohexadiene-1-carboxylate synthase (rxn11703), EC 4.2.99.20
   2-Succinyl-5-enolpyruvyl-6-hydroxy-3-cyclohexene-1-carboxylate → Pyruvate + SHCHC  (cytosol)

6. O-succinylbenzoate-CoA synthase (rxn02832), EC 4.2.1.-, 4.2.1.113
   SHCHC → H2O + Succinylbenzoate  (cytosol)

7. O-Succinylbenzoate:CoA ligase (AMP-forming) (rxn02831), EC 6.2.1.26
   ATP + CoA + H+ + Succinylbenzoate → PPi + AMP + Succinylbenzoyl-CoA  (cytosol)

8. rxn05024, EC 4.1.3.36
   H+ + Succinylbenzoyl-CoA → H2O + 1,4-Dihydroxy-2-naphthoyl-CoA  (cytosol)

9. rxn03397, EC 2.1.1.-
   S-Adenosyl-L-methionine + 2-Octaprenyl-6-methoxy-1,4-benzoquinone → S-Adenosyl-homocysteine + H+ + 2-Octaprenyl-3-methyl-6-methoxy-1,4-benzoquinone  (cytosol)

10. rxn04673, EC 2.5.1.-
   1-4-Dihydroxy-2-naphthoate + Phytyl diphosphate → CO2 + PPi + H+ + Demethylphylloquinone  (cytosol)

11. rxn04674, EC 2.1.1.-
   S-Adenosyl-L-methionine + Demethylphylloquinone → S-Adenosyl-homocysteine + H+ + Vitamin K1  (cytosol)

12. s-adenosylmethione:2-demethylmenaquinol methyltransferase (rxn06831), EC 2.1.1.-
   S-Adenosyl-L-methionine + H+ + 2dmmq7 → S-Adenosyl-homocysteine + mql7  (cytosol)